One subsystem of Path2Models BMID000000142159, a genome-scale metabolic model of Listeria monocytogenes SLCC2479: 7 reactions and 6 genes.
The model assigns no subsystems; reactions are grouped by the KEGG pathway of their KEGG reaction, so a group may be only a fragment of its pathway. Arrows are two-way because the pipeline did not curate directions.

reaction | equation | compartment | EC | gene rule | PMID
L-Phenylalanine:2-oxoglutarate aminotransferase | 2-oxoglutarate + L-phenylalanine ⇌ keto-phenylpyruvate + L-glutamate | intracellular | 2.6.1.1, 2.6.1.24, 2.6.1.42, 2.6.1.5, 2.6.1.57, 2.6.1.58, 2.6.1.60, 2.6.1.7, 2.6.1.9 | LMOSLCC2479_1988 or LMOSLCC2479_1960 | -
D-Phenylalanine:2-oxoglutarate aminotransferase | 2-oxoglutarate + D-phenylalanine zwitterion ⇌ keto-phenylpyruvate + D-glutamate | intracellular | 2.6.1.21 | LMOSLCC2479_1682 | -
L-phenylalanine:NAD+ oxidoreductase (deaminating) | H2O + NAD(+) + L-phenylalanine ⇌ H(+) + NADH(2-) + NH4(+) + keto-phenylpyruvate | intracellular | 1.4.1.20, 1.4.1.9 | LMOSLCC2479_1960 or LMOSLCC2479_1988 | -
acetaldehyde:NAD+ oxidoreductase (CoA-acetylating) | H(+) + NADH(2-) + acetyl-CoA(4-) ⇌ CoA + acetaldehyde + NAD(+) | intracellular | 1.2.1.10 | LMOSLCC2479_1697 | -
2-phenylacetamide amidohydrolase | H(+) + H2O + 2-phenylacetamide ⇌ H(+) + NH4(+) + phenylacetate | intracellular | 3.5.1.4 | LMOSLCC2479_0857 or LMOSLCC2479_2669 | -
L-Phenylalanine:oxygen oxidoreductase (deaminating) | H2O + dioxygen + L-phenylalanine ⇌ NH4(+) + keto-phenylpyruvate + hydrogen peroxide | intracellular | 1.4.3.2 | LMOSLCC2479_1960 or LMOSLCC2479_1988 | -
L-phenylalanine:pyruvate aminotransferase | pyruvate + L-phenylalanine ⇌ keto-phenylpyruvate + L-alanine zwitterion | intracellular | 2.6.1.58 | LMOSLCC2479_1960 or LMOSLCC2479_1988 | -

Subsystem: Phenylalanine metabolism